Propanoate metabolism in an organism or community that the file does not name
Subsystem of bin56_SPAdes_re-assembly_contigs.fa_assembly.RAST.mdl (vicru93/Community-scale-metabolic-modelling-in-AD), a genome-scale metabolic model of an organism or community that the file does not name. It holds 6 reactions and 4 genes.
The model file names no subsystems; reactions are grouped by the subsystem or pathway that their identifiers have in BiGG, VMH, KEGG or MetaCyc, so a group may be only a fragment of its pathway.

1. Propionyladenylate:CoA propionyltransferase (rxn00675_c0), EC 6.2.1.1, 6.2.1.17
   CoA + Propionyladenylate -> AMP + H+ + Propionyl-CoA  (cytosol)
   Genes: bin56_SPAdes_re-assembly_contigs.fa_assembly.RAST.CDS.186 and bin56_SPAdes_re-assembly_contigs.fa_assembly.RAST.CDS.186_mRNA
   KEGG R00926; MetaNetX MNXR138680

2. propanoyl-CoA:formate C-propanoyltransferase (rxn04794_c0), EC 2.3.1.-, 2.3.1.54
   Formate + Propionyl-CoA -> CoA + 2-Oxobutyrate  (cytosol)
   Rhea 28055, 28057; KEGG R06987; MetaNetX MNXR102135

3. Propane-1,3-diol:NAD+ 1-oxidoreductase (rxn01710_c0), EC 1.1.1.1, 1.1.1.202
   NADH + H+ + Propanal <-> NAD + Optal  (cytosol)
   Genes: bin56_SPAdes_re-assembly_contigs.fa_assembly.RAST.CDS.113_mRNA and bin56_SPAdes_re-assembly_contigs.fa_assembly.RAST.CDS.113
   Rhea 50707; KEGG R02377; MetaNetX MNXR95727

4. (S)-methylmalonyl-CoA carboxy-lyase (propanoyl-CoA-forming) (rxn00672_c0), EC 4.1.1.41, 7.2.4.3, 4.1.1.94
   H+ + D-methylmalonyl-CoA -> CO2 + Propionyl-CoA  (cytosol)
   Rhea 21399; KEGG R00923; MetaNetX MNXR101656

5. Malonyl-CoA:pyruvate carboxytransferase (rxn00258_c0), EC 2.1.3.1
   Oxaloacetate + Acetyl-CoA -> Malonyl-CoA + Pyruvate  (cytosol)
   KEGG R00353; MetaNetX MNXR106487

6. (S)-2-Methyl-3-oxopropanoyl-CoA:pyruvate carboxyltransferase (rxn00678_c0), EC 2.1.3.1
   D-methylmalonyl-CoA + Pyruvate -> Oxaloacetate + Propionyl-CoA  (cytosol)
   Rhea 20767; KEGG R00930; MetaNetX MNXR106756